One subsystem of AGORA2 Salmonella enterica subsp enterica serovar Newport str CVM 21554, a genome-scale metabolic model of Salmonella enterica subsp enterica serovar Newport str CVM 21554, version 2.01: 383 reactions (part 1 of 2).

1. 1,2-Diacyl-sn-glycerol (dioctadecanoyl, n-C18:0) diffusion extracellular to periplasm
   1,2-Diacyl-sn-glycerol (dioctadecanoyl, n-C18:0) [extracellular space] ⇌ 1,2-Diacyl-sn-glycerol (dioctadecanoyl, n-C18:0) [periplasm]

2. 1,2 diacylglycerol transport (extracellular to cytoplasm, n-C18:0), periplasmatic
   1,2-Diacyl-sn-glycerol (dioctadecanoyl, n-C18:0) [periplasm] → 1,2-Diacyl-sn-glycerol (dioctadecanoyl, n-C18:0) [cytosol]

3. (S)-propane-1,2-diol diffusion extracellular to periplasm
   (S)-propane-1,2-diol [extracellular space] ⇌ (S)-propane-1,2-diol [periplasm]

4. S-Propane-1,2-diol facilitated transport, periplasmatic
   (S)-propane-1,2-diol [periplasm] ⇌ (S)-propane-1,2-diol [cytosol]

5. 1,5-Diaminopentane diffusion extracellular to periplasm
   1,5-Diaminopentane [extracellular space] ⇌ 1,5-Diaminopentane [periplasm]

6. Lysine/Cadaverine antiporter, periplasmatic
   1,5-Diaminopentane [cytosol] + H+ [periplasm] + L-lysine [periplasm] ⇌ 1,5-Diaminopentane [periplasm] + H+ [cytosol] + L-lysine [cytosol]

7. L-lysine reversible transport via proton symport, periplasmatic
   H+ [periplasm] + L-lysine [periplasm] ⇌ H+ [cytosol] + L-lysine [cytosol]

8. 1,5-Diaminopentane (cadaverine) export, periplasmatic
   1,5-Diaminopentane [cytosol] → 1,5-Diaminopentane [periplasm]

9. 2-Demethylmenaquinone 8 diffusion extracellular to periplasm
   2-Demethylmenaquinone 8 [extracellular space] ⇌ 2-Demethylmenaquinone 8 [periplasm]

10. 2-Demethylmenaquinone 8 uptake via ABC transporter, periplasmatic
   2-Demethylmenaquinone 8 [periplasm] + ATP [cytosol] + H2O [cytosol] → 2-Demethylmenaquinone 8 [cytosol] + ADP [cytosol] + H+ [cytosol] + phosphate [cytosol]

11. L-dopa diffusion extracellular to periplasm
   L-dopa [extracellular space] ⇌ L-dopa [periplasm]

12. L-Dopa/Dopamine antiport, periplasmatic
   L-dopa [periplasm] + Dopamine [cytosol] ⇌ L-dopa [cytosol] + Dopamine [periplasm]

13. Dopamine diffusion extracellular to periplasm
   Dopamine [extracellular space] ⇌ Dopamine [periplasm]

14. 5-aminosalicylic acid (Mesalamine) diffusion extracellular to periplasm
   5-Aminosalicylic Acid (Mesalamine) [extracellular space] ⇌ 5-Aminosalicylic Acid (Mesalamine) [periplasm]

15. 5-aminosalicylic acid permease, periplasmatic
   5-Aminosalicylic Acid (Mesalamine) [periplasm] ⇌ 5-Aminosalicylic Acid (Mesalamine) [cytosol]

16. 5-Fluorouracil diffusion extracellular to periplasm
   5-Fluorouracil [extracellular space] ⇌ 5-Fluorouracil [periplasm]

17. 5-Fluorouracil transport via Faciliated Diffusion, periplasmatic
   5-Fluorouracil [periplasm] ⇌ 5-Fluorouracil [cytosol]

18. 7-Aminoclonazepam diffusion extracellular to periplasm
   7-Aminoclonazepam [extracellular space] ⇌ 7-Aminoclonazepam [periplasm]

19. N-Acetyl-5-Aminosalicylic Acid permease, periplasmatic
   N-Acetyl-5-Aminosalicylic Acid [cytosol] ⇌ N-Acetyl-5-Aminosalicylic Acid [periplasm]

20. N-Acetyl-5-Aminosalicylic Acid diffusion extracellular to periplasm
   N-Acetyl-5-Aminosalicylic Acid [extracellular space] ⇌ N-Acetyl-5-Aminosalicylic Acid [periplasm]

21. acetaldehyde diffusion extracellular to periplasm
   Acetaldehyde [extracellular space] ⇌ Acetaldehyde [periplasm]

22. Acetaldehyde Reversible Transport, periplasmatic
   Acetaldehyde [periplasm] ⇌ Acetaldehyde [cytosol]

23. N-acetyl-D-glucosamine diffusion extracellular to periplasm
   N-acetyl-D-glucosamine [extracellular space] ⇌ N-acetyl-D-glucosamine [periplasm]

24. acgam[c] transport via proton symport, periplasmatic
   N-acetyl-D-glucosamine [periplasm] + H+ [periplasm] ⇌ N-acetyl-D-glucosamine [cytosol] + H+ [cytosol]

25. N-Acetylisoniazid permease, periplasmatic
   N-Acetylisoniazid [cytosol] ⇌ N-Acetylisoniazid [periplasm]

26. N-Acetylisoniazid diffusion extracellular to periplasm
   N-Acetylisoniazid [extracellular space] ⇌ N-Acetylisoniazid [periplasm]

27. N-acetylneuraminate diffusion extracellular to periplasm
   N-acetylneuraminate [extracellular space] ⇌ N-acetylneuraminate [periplasm]

28. N-acetylneuraminic acid uptake via ABC transporter, periplasmatic
   N-acetylneuraminate [periplasm] + ATP [cytosol] + H2O [cytosol] → N-acetylneuraminate [cytosol] + ADP [cytosol] + H+ [cytosol] + phosphate [cytosol]

29. acetate diffusion extracellular to periplasm
   Acetate [extracellular space] ⇌ Acetate [periplasm]

30. acetate transporter, periplasmatic
   Acetate [periplasm] ⇌ Acetate [cytosol]

31. Adenine diffusion extracellular to periplasm
   Adenine [extracellular space] ⇌ Adenine [periplasm]

32. Adenosine diffusion extracellular to periplasm
   Adenosine [extracellular space] ⇌ Adenosine [periplasm]

33. Adenosine Transport Cnt3, periplasmatic
   Adenosine [periplasm] + H+ [periplasm] ⇌ Adenosine [cytosol] + H+ [cytosol]

34. Adenosylcobalamin diffusion extracellular to periplasm
   Adenosylcobalamin [extracellular space] ⇌ Adenosylcobalamin [periplasm]

35. Adenosylcobalamin transport via ABC system, periplasmatic
   Adenosylcobalamin [periplasm] + ATP [cytosol] + H2O [cytosol] → Adenosylcobalamin [cytosol] + ADP [cytosol] + H+ [cytosol] + phosphate [cytosol]

36. Release of B12 by SIMPle Diffusion, periplasmatic
   Adenosylcobalamin [cytosol] → Adenosylcobalamin [periplasm]

37. 2-Oxoglutarate diffusion extracellular to periplasm
   2-Oxoglutarate [extracellular space] ⇌ 2-Oxoglutarate [periplasm]

38. 2-oxoglutarate reversible transport via symport, periplasmatic
   2-Oxoglutarate [periplasm] + H+ [periplasm] ⇌ 2-Oxoglutarate [cytosol] + H+ [cytosol]

39. L-alanyl-L-aspartate diffusion extracellular to periplasm
   L-alanyl-L-aspartate [extracellular space] ⇌ L-alanyl-L-aspartate [periplasm]

40. L-alanyl-L-aspartate transport via ABC system, periplasmatic
   L-alanyl-L-aspartate [periplasm] + ATP [cytosol] + H2O [cytosol] → ADP [cytosol] + L-alanyl-L-aspartate [cytosol] + H+ [cytosol] + phosphate [cytosol]

41. L-alanyl-L-glutamine diffusion extracellular to periplasm
   L-alanyl-L-glutamine [extracellular space] ⇌ L-alanyl-L-glutamine [periplasm]

42. L-alanyl-L-glutamine transport via ABC system, periplasmatic
   L-alanyl-L-glutamine [periplasm] + ATP [cytosol] + H2O [cytosol] → ADP [cytosol] + L-alanyl-L-glutamine [cytosol] + H+ [cytosol] + phosphate [cytosol]

43. L-alanyl-L-glutamate diffusion extracellular to periplasm
   L-alanyl-L-glutamate [extracellular space] ⇌ L-alanyl-L-glutamate [periplasm]

44. L-alanyl-L-glutamate transport via ABC system, periplasmatic
   L-alanyl-L-glutamate [periplasm] + ATP [cytosol] + H2O [cytosol] → ADP [cytosol] + L-alanyl-L-glutamate [cytosol] + H+ [cytosol] + phosphate [cytosol]

45. L-alanylglycine diffusion extracellular to periplasm
   L-alanylglycine [extracellular space] ⇌ L-alanylglycine [periplasm]

46. L-alanylglycine transport via ABC system, periplasmatic
   L-alanylglycine [periplasm] + ATP [cytosol] + H2O [cytosol] → ADP [cytosol] + L-alanylglycine [cytosol] + H+ [cytosol] + phosphate [cytosol]

47. L-alanyl-L-histidine diffusion extracellular to periplasm
   L-alanyl-L-histidine [extracellular space] ⇌ L-alanyl-L-histidine [periplasm]

48. L-alanyl-L-histidine transport via ABC system, periplasmatic
   L-alanyl-L-histidine [periplasm] + ATP [cytosol] + H2O [cytosol] → ADP [cytosol] + L-alanyl-L-histidine [cytosol] + H+ [cytosol] + phosphate [cytosol]

49. L-alanyl-L-leucine diffusion extracellular to periplasm
   L-alanyl-L-leucine [extracellular space] ⇌ L-alanyl-L-leucine [periplasm]

50. L-alanyl-L-leucine transport via ABC system, periplasmatic
   L-alanyl-L-leucine [periplasm] + ATP [cytosol] + H2O [cytosol] → ADP [cytosol] + L-alanyl-L-leucine [cytosol] + H+ [cytosol] + phosphate [cytosol]

51. L-alanyl-L-threonine diffusion extracellular to periplasm
   L-alanyl-L-threonine [extracellular space] ⇌ L-alanyl-L-threonine [periplasm]

52. L-alanyl-L-threonine transport via ABC system, periplasmatic
   L-alanyl-L-threonine [periplasm] + ATP [cytosol] + H2O [cytosol] → ADP [cytosol] + L-alanyl-L-threonine [cytosol] + H+ [cytosol] + phosphate [cytosol]

53. L-alanine diffusion extracellular to periplasm
   L-alanine [extracellular space] ⇌ L-alanine [periplasm]

54. Transport of Alanine via Pat4, periplasmatic
   L-alanine [periplasm] ⇌ L-alanine [cytosol]

55. L-alanine transport in via proton symport, periplasmatic
   L-alanine [periplasm] + H+ [periplasm] → L-alanine [cytosol] + H+ [cytosol]

56. 7-Amino Nitrozepam diffusion extracellular to periplasm
   7-Amino Nitrozepam [extracellular space] ⇌ 7-Amino Nitrozepam [periplasm]

57. L-arabinose diffusion extracellular to periplasm
   L-arabinose [extracellular space] ⇌ L-arabinose [periplasm]

58. L-arabinose transport via ABC system, periplasmatic, EC 3.6.3.17
   L-arabinose [periplasm] + ATP [cytosol] + H2O [cytosol] → ADP [cytosol] + L-arabinose [cytosol] + H+ [cytosol] + phosphate [cytosol]

59. L-arginine diffusion extracellular to periplasm
   L-arginine [extracellular space] ⇌ L-arginine [periplasm]

60. Y+Lat2 Utilized Transport, periplasmatic
   L-arginine [periplasm] + Ornithine [cytosol] ⇌ L-arginine [cytosol] + Ornithine [periplasm]

61. ornithine transport via ABC system, periplasmatic, EC 3.6.3.21
   ATP [cytosol] + H2O [cytosol] + Ornithine [periplasm] → ADP [cytosol] + H+ [cytosol] + Ornithine [cytosol] + phosphate [cytosol]

62. orntithine reversible transport in via proton symport, periplasmatic
   H+ [periplasm] + Ornithine [periplasm] ⇌ H+ [cytosol] + Ornithine [cytosol]

63. putrescine/ornithine antiporter, periplasmatic
   Ornithine [cytosol] + Putrescine [periplasm] ⇌ Ornithine [periplasm] + Putrescine [cytosol]

64. Ornithine diffusion extracellular to periplasm
   Ornithine [extracellular space] ⇌ Ornithine [periplasm]

65. L-asparagine diffusion extracellular to periplasm
   L-asparagine [extracellular space] ⇌ L-asparagine [periplasm]

66. L-asparagine reversible transport via proton symport, periplasmatic
   L-asparagine [periplasm] + H+ [periplasm] ⇌ L-asparagine [cytosol] + H+ [cytosol]

67. L-aspartate diffusion extracellular to periplasm
   L-aspartate [extracellular space] ⇌ L-aspartate [periplasm]

68. L-aspartate transport via ABC system, periplasmatic, EC 3.6.3.21
   L-aspartate [periplasm] + ATP [cytosol] + H2O [cytosol] → ADP [cytosol] + L-aspartate [cytosol] + H+ [cytosol] + phosphate [cytosol]

69. Aspartate transport via proton symport (2 H) irreversible, periplasmatic
   L-aspartate [periplasm] + 2 H+ [periplasm] → L-aspartate [cytosol] + 2 H+ [cytosol]

70. L-asparate transport via proton symport (3 H), periplasmatic
   L-aspartate [periplasm] + 3 H+ [periplasm] → L-aspartate [cytosol] + 3 H+ [cytosol]

71. Benzamide transport via proton symport, periplasm
   Benzamide [periplasm] + H+ [periplasm] ⇌ Benzamide [cytosol] + H+ [cytosol]

72. beta-glucuronidase reaction product export Benzoate, periplasmatic
   benzoate [cytosol] → benzoate [periplasm]

73. benzoate diffusion extracellular to periplasm
   benzoate [extracellular space] ⇌ benzoate [periplasm]

74. calcium(2+) diffusion extracellular to periplasm, EC 3.6.3.8
   calcium(2+) [extracellular space] ⇌ calcium(2+) [periplasm]

75. Calcium transport via proton antiport, irreversible, periplasmatic
   calcium(2+) [periplasm] + H+ [cytosol] → calcium(2+) [cytosol] + H+ [periplasm]

76. Cob(I)alamin diffusion extracellular to periplasm
   Cob(I)alamin [extracellular space] ⇌ Cob(I)alamin [periplasm]

77. Cob(1)alamin transport via ABC system, periplasmatic, EC 3.6.3.33
   ATP [cytosol] + Cob(I)alamin [periplasm] + H2O [cytosol] → ADP [cytosol] + Cob(I)alamin [cytosol] + H+ [cytosol] + phosphate [cytosol]

78. Cobalamin secretion, periplasmatic
   Cob(I)alamin [cytosol] → Cob(I)alamin [periplasm]

79. Cob(II)alamin diffusion extracellular to periplasm
   Cob(II)alamin [extracellular space] ⇌ Cob(II)alamin [periplasm]

80. Cob(II)alamin transport via ABC system, periplasmatic
   ATP [cytosol] + Cob(II)alamin [periplasm] + H2O [cytosol] → ADP [cytosol] + Cob(II)alamin [cytosol] + H+ [cytosol] + phosphate [cytosol]

81. cadmium transport out via ABC system, periplasmatic
   ATP [cytosol] + Cadmium [cytosol] + H2O [cytosol] → ADP [cytosol] + Cadmium [periplasm] + H+ [cytosol] + phosphate [cytosol]

82. Cadmium diffusion extracellular to periplasm
   Cadmium [extracellular space] ⇌ Cadmium [periplasm]

83. L-cysteinylglycine diffusion extracellular to periplasm
   L-cysteinylglycine [extracellular space] ⇌ L-cysteinylglycine [periplasm]

84. L-cysteinylglycine transport via ABC system, periplasmatic
   ATP [cytosol] + L-cysteinylglycine [periplasm] + H2O [cytosol] → ADP [cytosol] + L-cysteinylglycine [cytosol] + H+ [cytosol] + phosphate [cytosol]

85. Chloramphenicol diffusion extracellular to periplasm
   Chloramphenicol [extracellular space] ⇌ Chloramphenicol [periplasm]

86. chorismate diffusion extracellular to periplasm
   chorismate [extracellular space] ⇌ chorismate [periplasm]

87. chorismate transport in/out via proton symport, periplasmatic
   chorismate [periplasm] + H+ [periplasm] ⇌ chorismate [cytosol] + H+ [cytosol]

88. Citrate diffusion extracellular to periplasm
   Citrate [extracellular space] ⇌ Citrate [periplasm]

89. citrate transport in via proton symport, periplasmatic
   Citrate [periplasm] + H+ [periplasm] → Citrate [cytosol] + H+ [cytosol]

90. Citrate transport via succinate antiport, periplasmatic
   Citrate [periplasm] + Succinate [cytosol] ⇌ Citrate [cytosol] + Succinate [periplasm]

91. succinate transport via proton symport (2 H), periplasmatic
   2 H+ [periplasm] + Succinate [periplasm] → 2 H+ [cytosol] + Succinate [cytosol]

92. Succintate transport via proton symport (3 H), periplasmatic
   3 H+ [periplasm] + Succinate [periplasm] → 3 H+ [cytosol] + Succinate [cytosol]

93. Succinate diffusion extracellular to periplasm
   Succinate [extracellular space] ⇌ Succinate [periplasm]

94. Chloride diffusion extracellular to periplasm
   Chloride [extracellular space] ⇌ Chloride [periplasm]

95. Major Facilitator(MFS) TCDB:2.A.1.14.6, periplasmatic
   Chloride [periplasm] ⇌ Chloride [cytosol]

96. carbon dioxide diffusion extracellular to periplasm
   CO2 [extracellular space] ⇌ CO2 [periplasm]

97. CO2 Transporter via Diffusion, periplasmatic
   CO2 [periplasm] ⇌ CO2 [cytosol]

98. Co2+ diffusion extracellular to periplasm
   Co2+ [extracellular space] ⇌ Co2+ [periplasm]

99. cobalt transport in/out via permease (no H+), periplasmatic
   Co2+ [cytosol] ⇌ Co2+ [periplasm]

100. cytosine diffusion extracellular to periplasm
   cytosine [extracellular space] ⇌ cytosine [periplasm]

101. cytosine transport in via proton symport, periplasmatic
   cytosine [periplasm] + H+ [periplasm] → cytosine [cytosol] + H+ [cytosol]

102. crotonobetaine diffusion extracellular to periplasm
   crotonobetaine [extracellular space] ⇌ crotonobetaine [periplasm]

103. Crotonobetaine transport, periplasmatic
   crotonobetaine [cytosol] → crotonobetaine [periplasm]

104. Cu2+ diffusion extracellular to periplasm
   Cu2+ [extracellular space] ⇌ Cu2+ [periplasm]

105. Copper transport via ABC system, periplasmatic
   ATP [cytosol] + Cu2+ [periplasm] + H2O [cytosol] → ADP [cytosol] + Cu2+ [cytosol] + H+ [cytosol] + phosphate [cytosol]

106. Copper export via ATPase, periplasmatic
   ATP [cytosol] + Cu2+ [cytosol] + H2O [cytosol] → ADP [cytosol] + Cu2+ [periplasm] + H+ [cytosol] + phosphate [cytosol]

107. L-cysteine diffusion extracellular to periplasm
   L-cysteine [extracellular space] ⇌ L-cysteine [periplasm]

108. L-cysteine reversible transport via proton symport, periplasmatic
   L-cysteine [periplasm] + H+ [periplasm] ⇌ L-cysteine [cytosol] + H+ [cytosol]

109. Cytidine diffusion extracellular to periplasm
   Cytidine [extracellular space] ⇌ Cytidine [periplasm]

110. Cytidine Transport in via Proton Symport, Reversible, periplasmatic
   Cytidine [periplasm] + H+ [periplasm] ⇌ Cytidine [cytosol] + H+ [cytosol]

111. Clonazepam diffusion extracellular to periplasm
   Clonazepam [extracellular space] ⇌ Clonazepam [periplasm]

112. 2-deoxyadenosine diffusion extracellular to periplasm
   2-deoxyadenosine [extracellular space] ⇌ 2-deoxyadenosine [periplasm]

113. deoxyadenosine transport in via proton symport reversible, periplasmatic
   2-deoxyadenosine [periplasm] + H+ [periplasm] ⇌ 2-deoxyadenosine [cytosol] + H+ [cytosol]

114. Deoxycytidine diffusion extracellular to periplasm
   Deoxycytidine [extracellular space] ⇌ Deoxycytidine [periplasm]

115. deoxycytidine transport in via proton symport reversible, periplasmatic
   Deoxycytidine [periplasm] + H+ [periplasm] ⇌ Deoxycytidine [cytosol] + H+ [cytosol]

116. Gemcitabine diffusion extracellular to periplasm
   Gemcitabine [extracellular space] ⇌ Gemcitabine [periplasm]

117. Cytidine Deaminase (Gemcitabine), periplasmatic
   Gemcitabine + H2O + H+ → 2,2-Difluorodeoxyuridine + Ammonium  (periplasm)

118. 2,2-Difluorodeoxyuridine diffusion extracellular to periplasm
   2,2-Difluorodeoxyuridine [extracellular space] ⇌ 2,2-Difluorodeoxyuridine [periplasm]

119. Deoxyguanosine diffusion extracellular to periplasm
   Deoxyguanosine [extracellular space] ⇌ Deoxyguanosine [periplasm]

120. deoxyguanosine transport in via proton symport, periplasmatic
   Deoxyguanosine [periplasm] + H+ [periplasm] → Deoxyguanosine [cytosol] + H+ [cytosol]

121. 5,6-Dihydro-5-fluorouracil diffusion extracellular to periplasm
   5,6-Dihydro-5-fluorouracil [extracellular space] ⇌ 5,6-Dihydro-5-fluorouracil [periplasm]

122. 5,6-Dihydro 5-Fluoro Uracil Transport via Faciliated Diffusion, periplasmatic
   5,6-Dihydro-5-fluorouracil [periplasm] ⇌ 5,6-Dihydro-5-fluorouracil [cytosol]

123. Deoxyinosine diffusion extracellular to periplasm
   Deoxyinosine [extracellular space] ⇌ Deoxyinosine [periplasm]

124. deoxyinosine transport in via proton symport, periplasmatic
   Deoxyinosine [periplasm] + H+ [periplasm] → Deoxyinosine [cytosol] + H+ [cytosol]

125. Dimethyl sulfoxide diffusion extracellular to periplasm
   Dimethyl sulfoxide [extracellular space] ⇌ Dimethyl sulfoxide [periplasm]

126. Dimethyl sulfide diffusion extracellular to periplasm
   Dimethyl sulfide [extracellular space] ⇌ Dimethyl sulfide [periplasm]

127. 2-deoxy-D-ribose diffusion extracellular to periplasm
   2-deoxy-D-ribose [extracellular space] ⇌ 2-deoxy-D-ribose [periplasm]

128. Deoxyribose transport via ABC system, periplasmatic
   ATP [cytosol] + 2-deoxy-D-ribose [periplasm] + H2O [cytosol] → ADP [cytosol] + 2-deoxy-D-ribose [cytosol] + H+ [cytosol] + phosphate [cytosol]

129. Deoxyuridine diffusion extracellular to periplasm
   Deoxyuridine [extracellular space] ⇌ Deoxyuridine [periplasm]

130. deoxyuridine transport in via proton symport, periplasmatic
   Deoxyuridine [periplasm] + H+ [periplasm] → Deoxyuridine [cytosol] + H+ [cytosol]

131. ethanol diffusion extracellular to periplasm
   Ethanol [extracellular space] ⇌ Ethanol [periplasm]

132. ethanol reversible transport via proton symport, periplasmatic
   Ethanol [periplasm] + H+ [periplasm] ⇌ Ethanol [cytosol] + H+ [cytosol]

133. 5-Fluorocytosine diffusion extracellular to periplasm
   5-Fluorocytosine [extracellular space] ⇌ 5-Fluorocytosine [periplasm]

134. 5-fluorocytosine transport via Faciliated Diffusion, periplasmatic
   5-Fluorocytosine [periplasm] ⇌ 5-Fluorocytosine [cytosol]

135. Fe2+ diffusion extracellular to periplasm
   Fe2+ [extracellular space] ⇌ Fe2+ [periplasm]

136. iron (II) transport via ABC system, periplasmatic
   ATP [cytosol] + Fe2+ [periplasm] + H2O [cytosol] → ADP [cytosol] + Fe2+ [cytosol] + H+ [cytosol] + phosphate [cytosol]

137. Fe3+ diffusion extracellular to periplasm
   Fe3+ [extracellular space] ⇌ Fe3+ [periplasm]

138. iron (III) transport via ABC system, periplasmatic, EC 3.6.3.30
   ATP [cytosol] + Fe3+ [periplasm] + H2O [cytosol] → ADP [cytosol] + Fe3+ [cytosol] + H+ [cytosol] + phosphate [cytosol]

139. Ferrichrome diffusion extracellular to periplasm
   Ferrichrome [extracellular space] ⇌ Ferrichrome [periplasm]

140. Ferrichrome transport via ABC module, periplasmatic, EC 3.6.3.34
   ATP [cytosol] + Ferrichrome [periplasm] + H2O [cytosol] → ADP [cytosol] + Ferrichrome [cytosol] + H+ [cytosol] + phosphate [cytosol]

141. Formate diffusion extracellular to periplasm
   Formate [extracellular space] ⇌ Formate [periplasm]

142. formate transport via diffusion, periplasmatic
   Formate [periplasm] ⇌ Formate [cytosol]

143. D-Fructose diffusion extracellular to periplasm
   D-Fructose [extracellular space] ⇌ D-Fructose [periplasm]

144. D-fructose transport via PEP:Pyr PTS, periplasmatic
   D-Fructose [periplasm] + Phosphoenolpyruvate [cytosol] → D-Fructose 1-phosphate [cytosol] + Pyruvate [cytosol]

145. Transport of Pyruvate Reversible via Proton Symport, periplasmatic
   H+ [periplasm] + Pyruvate [periplasm] ⇌ H+ [cytosol] + Pyruvate [cytosol]

146. L-fucose diffusion extracellular to periplasm
   L-fucose [extracellular space] ⇌ L-fucose [periplasm]

147. L-fucose transport via proton symport (2 per proton), periplasmatic
   2 L-fucose [periplasm] + H+ [periplasm] ⇌ 2 L-fucose [cytosol] + H+ [cytosol]

148. Fumarate diffusion extracellular to periplasm
   Fumarate [extracellular space] ⇌ Fumarate [periplasm]

149. Fumarate transport via proton symport (2 H), periplasmatic
   Fumarate [periplasm] + 2 H+ [periplasm] → Fumarate [cytosol] + 2 H+ [cytosol]

150. Fumarate transport via diffusion, periplasmatic
   Fumarate [cytosol] ⇌ Fumarate [periplasm]

151. D-Galactonate diffusion extracellular to periplasm
   D-Galactonate [extracellular space] ⇌ D-Galactonate [periplasm]

152. D-galactonate transport via proton symport, reversible, periplasmatic
   D-Galactonate [periplasm] + H+ [periplasm] ⇌ D-Galactonate [cytosol] + H+ [cytosol]

153. D-Galactarate diffusion extracellular to periplasm
   D-Galactarate [extracellular space] ⇌ D-Galactarate [periplasm]

154. galactarate transport in via proton symport, periplasmatic
   D-Galactarate [periplasm] + H+ [periplasm] ⇌ D-Galactarate [cytosol] + H+ [cytosol]

155. galactitol diffusion extracellular to periplasm
   galactitol [extracellular space] ⇌ galactitol [periplasm]

156. Galactitol transport via PEP:Pyr PTS, periplasmatic
   galactitol [periplasm] + Phosphoenolpyruvate [cytosol] → Galactitol 1-phosphate [cytosol] + Pyruvate [cytosol]

157. D-Galactose diffusion extracellular to periplasm
   D-Galactose [extracellular space] ⇌ D-Galactose [periplasm]

158. D-galactose transport via ABC system, periplasmatic, EC 3.6.3.17
   ATP [cytosol] + D-Galactose [periplasm] + H2O [cytosol] → ADP [cytosol] + D-Galactose [cytosol] + H+ [cytosol] + phosphate [cytosol]

159. D-Galactose Transport via Proton Symport, periplasmatic
   D-Galactose [periplasm] + 2 H+ [periplasm] ⇌ D-Galactose [cytosol] + 2 H+ [cytosol]

160. D-Glucosamine diffusion extracellular to periplasm
   D-Glucosamine [extracellular space] ⇌ D-Glucosamine [periplasm]

161. glucosamine transport (proton symport), periplasmatic
   D-Glucosamine [periplasm] + H+ [periplasm] ⇌ D-Glucosamine [cytosol] + H+ [cytosol]

162. gamma-butyrobetaine diffusion extracellular to periplasm
   gamma-butyrobetaine [extracellular space] ⇌ gamma-butyrobetaine [periplasm]

163. gamma-butyrobetaine transport, periplasmatic
   gamma-butyrobetaine [cytosol] → gamma-butyrobetaine [periplasm]

164. glycolaldehyde diffusion extracellular to periplasm
   glycolaldehyde [extracellular space] ⇌ glycolaldehyde [periplasm]

165. Glycoaldehydye reversible transport, periplasmatic
   glycolaldehyde [periplasm] ⇌ glycolaldehyde [cytosol]

166. D-gluconate diffusion extracellular to periplasm
   D-gluconate [extracellular space] ⇌ D-gluconate [periplasm]

167. D-gluconate transport via proton symport, reversible, periplasmatic
   D-gluconate [periplasm] + H+ [periplasm] ⇌ D-gluconate [cytosol] + H+ [cytosol]

168. D-glucarate(2-) diffusion extracellular to periplasm
   D-glucarate(2-) [extracellular space] ⇌ D-glucarate(2-) [periplasm]

169. glucarate transport in via proton symport, periplasmatic
   D-glucarate(2-) [periplasm] + H+ [periplasm] ⇌ D-glucarate(2-) [cytosol] + H+ [cytosol]

170. D-glucuronate diffusion extracellular to periplasm
   D-glucuronate [extracellular space] ⇌ D-glucuronate [periplasm]

171. glucuronate transport in via proton symport, periplasmatic
   D-glucuronate [periplasm] + H+ [periplasm] ⇌ D-glucuronate [cytosol] + H+ [cytosol]

172. D-glucose diffusion extracellular to periplasm
   D-glucose [extracellular space] ⇌ D-glucose [periplasm]

173. D-glucose transport via ABC system, periplasmatic, EC 3.6.3.17
   ATP [cytosol] + D-glucose [periplasm] + H2O [cytosol] → ADP [cytosol] + D-glucose [cytosol] + H+ [cytosol] + phosphate [cytosol]

174. D-glucose transport via PEP:Pyr PTS, periplasmatic
   D-glucose [periplasm] + Phosphoenolpyruvate [cytosol] → D-Glucose 6-phosphate [cytosol] + Pyruvate [cytosol]

175. D-glucose transport in via proton symport, periplasmatic
   D-glucose [periplasm] + H+ [periplasm] → D-glucose [cytosol] + H+ [cytosol]

176. L-glutamine diffusion extracellular to periplasm
   L-glutamine [extracellular space] ⇌ L-glutamine [periplasm]

177. L-glutamine transport via ABC system, periplasmatic, EC 3.6.3.21
   ATP [cytosol] + L-glutamine [periplasm] + H2O [cytosol] → ADP [cytosol] + L-glutamine [cytosol] + H+ [cytosol] + phosphate [cytosol]

178. L-glutamate diffusion extracellular to periplasm
   L-glutamate [extracellular space] ⇌ L-glutamate [periplasm]

179. L-glutamate transport via ABC system, periplasmatic, EC 3.6.3.21
   ATP [cytosol] + L-glutamate [periplasm] + H2O [cytosol] → ADP [cytosol] + L-glutamate [cytosol] + H+ [cytosol] + phosphate [cytosol]

180. L-glutamate transport via proton symport, reversible, periplasmatic
   L-glutamate [periplasm] + H+ [periplasm] ⇌ L-glutamate [cytosol] + H+ [cytosol]

181. Glycyl-L-asparagine diffusion extracellular to periplasm
   Glycyl-L-asparagine [extracellular space] ⇌ Glycyl-L-asparagine [periplasm]

182. Glycyl-L-asparagine transport via ABC system, periplasmatic
   ATP [cytosol] + Glycyl-L-asparagine [periplasm] + H2O [cytosol] → ADP [cytosol] + Glycyl-L-asparagine [cytosol] + H+ [cytosol] + phosphate [cytosol]

183. Glycyl-L-aspartate diffusion extracellular to periplasm
   Glycyl-L-aspartate [extracellular space] ⇌ Glycyl-L-aspartate [periplasm]

184. Glycyl-L-aspartate transport via ABC system, periplasmatic
   ATP [cytosol] + Glycyl-L-aspartate [periplasm] + H2O [cytosol] → ADP [cytosol] + Glycyl-L-aspartate [cytosol] + H+ [cytosol] + phosphate [cytosol]

185. glycine betaine diffusion extracellular to periplasm
   glycine betaine [extracellular space] ⇌ glycine betaine [periplasm]

186. Glycine betaine transport via ABC system, periplasmatic
   ATP [cytosol] + glycine betaine [periplasm] + H2O [cytosol] → ADP [cytosol] + glycine betaine [cytosol] + H+ [cytosol] + phosphate [cytosol]

187. Glycerol 3-phosphate diffusion extracellular to periplasm
   Glycerol 3-phosphate [extracellular space] ⇌ Glycerol 3-phosphate [periplasm]

188. sn-Glycerol 3-phosphate transport via ABC system, periplasmatic, EC 3.6.3.20
   ATP [cytosol] + Glycerol 3-phosphate [periplasm] + H2O [cytosol] → ADP [cytosol] + Glycerol 3-phosphate [cytosol] + H+ [cytosol] + phosphate [cytosol]

189. Gly-Cys diffusion extracellular to periplasm
   Gly-Cys [extracellular space] ⇌ Gly-Cys [periplasm]

Subsystem: Transport, periplasmatic